Aminoacyl-tRNA biosynthesis in Bacillus thuringiensis Bt407
Subsystem of Path2Models BMID000000142354, a genome-scale metabolic model of Bacillus thuringiensis Bt407. It holds 26 reactions and 35 genes.
The model assigns no subsystems; reactions are grouped by the KEGG pathway of their KEGG reaction, so a group may be only a fragment of its pathway. Arrows are two-way because the pipeline did not curate directions.

- H(+) + phosphate + L-selenocysteinyl-tRNA(Sec) <=> selenophosphate + L-seryl-tRNA(Sec) in the intracellular. selenophosphate:L-seryl-tRNASec selenium transferase (EC 2.9.1.1), encoded by BTB_c50060. KEGG R08219.
- H(+) + ATP + L-serine + tRNA(Sec) <=> diphosphate(3-) + AMP + L-seryl-tRNA(Sec) in the intracellular. L-serine:tRNASec ligase (AMP-forming) (EC 6.1.1.11), encoded by BTB_c00170. KEGG R08218.
- H(+) + diphosphate(3-) + AMP + L-isoleucyl-tRNA(Ile) <=> L-isoleucine zwitterion + ATP + tRNA(Ile) in the intracellular. L-Isoleucine:tRNA(Ile) ligase (AMP-forming) (EC 6.1.1.5), encoded by BTB_c22240 or BTB_c40230. KEGG R03656.
- H(+) + diphosphate(3-) + AMP + Asn-tRNA(Asn) <=> L-asparagine zwitterion + ATP + tRNA(Asn) in the intracellular. L-Asparagine:tRNA(Asn) ligase (AMP-forming) (EC 6.1.1.22), encoded by BTB_c47100. KEGG R03648.
- ATP + L-aspartate(1-) + tRNA(Asn) <=> diphosphate(3-) + AMP + L-aspartyl-tRNA(Asn) in the intracellular. L-Aspartate:tRNAAsp ligase (AMP-forming) (EC 6.1.1.-, 6.1.1.23), encoded by BTB_c22300. KEGG R03647.
- ATP + L-aspartate(1-) + tRNA(Asp) <=> diphosphate(3-) + AMP + L-aspartyl-tRNA(Asn) in the intracellular. L-Aspartate:tRNA(Asp) ligase (AMP-forming) (EC 6.1.1.12, 6.1.1.23), encoded by BTB_c45420 or BTB_c22300. KEGG R05577.
- H2O + ATP + L-glutamine zwitterion + L-aspartyl-tRNA(Asn) <=> 2 H(+) + ADP + L-glutamate + Asn-tRNA(Asn) + phosphate in the intracellular. Asp-tRNA(Asn):L-glutamine amido-ligase (ADP-forming) (EC 6.3.5.6), encoded by BTB_c03680 or BTB_c03690 or BTB_c03700. KEGG R04212.
- H2O + ATP + L-glutamine zwitterion + L-glutamyl-tRNA(Glu) <=> 2 H(+) + ADP + L-glutamate + Gln-tRNA(Gln) + phosphate in the intracellular. Glu-tRNA(Gln):L-glutamine amido-ligase(ADP-forming) (EC 6.3.5.7), encoded by BTB_c03680 or BTB_c03690 or BTB_c03700. KEGG R03905.
- H(+) + ATP + tRNA(Gln) + L-glutamate <=> diphosphate(3-) + AMP + L-glutamyl-tRNA(Glu) in the intracellular. L-Glutamate:tRNA(Gln) ligase (AMP-forming) (EC 6.1.1.24), encoded by BTB_c01100. KEGG R03651.
- ATP + L-glutamate + tRNA(Glu) <=> diphosphate(3-) + AMP + L-glutamyl-tRNA(Glu) in the intracellular. L-glutamate:tRNA(Glu) ligase (AMP-forming) (EC 6.1.1.17, 6.1.1.24), encoded by BTB_c01100. KEGG R05578.
- H(+) + diphosphate(3-) + AMP + L-histidyl-tRNA(His) <=> L-histidine zwitterion + ATP + tRNA(His) in the intracellular. L-Histidine:tRNA(His) ligase (AMP-forming) (EC 6.1.1.21), encoded by BTB_c33750 or BTB_c45430. KEGG R03655.
- H(+) + diphosphate(3-) + AMP + L-phenylalanyl-tRNA(Phe) <=> ATP + tRNA(Phe) + L-phenylalanine in the intracellular. L-Phenylalanine:tRNA(Ala) ligase (AMP-forming) (EC 6.1.1.20), encoded by BTB_c47110 or BTB_c47120. KEGG R03660.
- 2 H(+) + diphosphate(3-) + AMP + Arg-tRNA(Arg) <=> ATP + L-argininium(1+) + tRNA(Arg) in the intracellular. L-Arginine:tRNA(Arg) ligase (AMP-forming) (EC 6.1.1.19), encoded by BTB_c22210 or BTB_c55650. KEGG R03646.
- H(+) + ATP + L-cysteine zwitterion + tRNA(Cys) <=> diphosphate(3-) + AMP + L-cysteinyl-tRNA(Cys) in the intracellular. L-Cysteine:tRNA(Cys) ligase (AMP-forming) (EC 6.1.1.16), encoded by BTB_c01120. KEGG R03650.
- H(+) + diphosphate(3-) + AMP + glycyl-tRNA(Gly) <=> glycine + ATP + tRNA(Gly) in the intracellular. glycine:tRNA(Gly) ligase (AMP-forming) (EC 6.1.1.14), encoded by BTB_c50780. KEGG R03654.
- H(+) + diphosphate(3-) + AMP + L-seryl-tRNA(Ser) <=> ATP + L-serine + tRNA(Ser) in the intracellular. L-Serine:tRNA(Ser) ligase (AMP-forming) (EC 6.1.1.11), encoded by BTB_c00170. KEGG R03662.
- H(+) + diphosphate(3-) + AMP + Met-tRNA(Met) <=> ATP + L-methionine zwitterion + tRNA(Met) in the intracellular. L-Methionine:tRNAMet ligase (AMP-forming) (EC 6.1.1.10), encoded by BTB_c00440 or BTB_c52610. KEGG R03659.
- H(+) + diphosphate(3-) + AMP + L-valyl-tRNA(Val) <=> L-valine zwitterion + ATP + tRNA(Val) in the intracellular. L-Valine:tRNAVal ligase (AMP-forming) (EC 6.1.1.9), encoded by BTB_c45950. KEGG R03665.
- H(+) + diphosphate(3-) + AMP + Ala-tRNA(Ala) <=> ATP + L-alanine zwitterion + tRNA(Ala) in the intracellular. L-Alanine:tRNA(Ala) ligase (AMP-forming) (EC 6.1.1.7), encoded by BTB_c45280. KEGG R03038.
- H(+) + ATP + L-lysinium(1+) + MNXM95609 <=> diphosphate(3-) + AMP + L-lysyl-tRNA(Lys) in the intracellular. L-Lysine:tRNALys ligase (AMP-forming) (EC 6.1.1.6), encoded by BTB_c00850 or BTB_c26470. KEGG R03658.
- H(+) + diphosphate(3-) + AMP + Leu-tRNA(Leu) <=> L-leucine zwitterion + ATP + tRNA(Leu) in the intracellular. L-Leucine:tRNA(Leu) ligase (AMP-forming) (EC 6.1.1.4), encoded by BTB_c48930. KEGG R03657.
- H(+) + diphosphate(3-) + AMP + L-threonyl-tRNA(Thr) <=> L-threonine zwitterion + ATP + tRNA(Thr) in the intracellular. L-Threonine:tRNA(Thr) ligase (AMP-forming) (EC 6.1.1.3), encoded by BTB_c24020 or BTB_c47270. KEGG R03663.
- H(+) + diphosphate(3-) + AMP + L-tryptophyl-tRNA(Trp) <=> ATP + tRNA(Trp) + L-tryptophan zwitterion in the intracellular. L-Tryptophan -tRNA(Trp) ligase (AMP-forming) (EC 6.1.1.2), encoded by BTB_c12310 or BTB_c34040. KEGG R03664.
- H(+) + diphosphate(3-) + AMP + L-tyrosyl-tRNA(Tyr) <=> ATP + L-tyrosine zwitterion + tRNA(Tyr) in the intracellular. L-Tyrosine:tRNA(Tyr) ligase (AMP-forming) (EC 6.1.1.1), encoded by BTB_c48110 or BTB_c52940. KEGG R02918.
- H(+) + diphosphate(3-) + AMP + L-prolyl-tRNA(Pro) <=> L-proline + ATP + tRNA(Pro) in the intracellular. L-proline:tRNA(Pro) ligase (AMP-forming) (EC 6.1.1.15), encoded by BTB_c04560 or BTB_c39440. KEGG R03661.
- (6S)-5,6,7,8-tetrahydrofolate + N-formylmethionyl-tRNA(fMet) <=> 10-formyltetrahydrofolate(2-) + Met-tRNA(Met) in the intracellular. 10-Formyltetrahydrofolate:L-methionyl-tRNA N-formyltransferase (EC 2.1.2.9), encoded by BTB_c39920. KEGG R03940.